Starch and sucrose metabolism in Eubacterium ventriosum ATCC 27560
Subsystem of EMBL GEMs Eubacterium ventriosum ATCC 27560, a genome-scale metabolic model of Eubacterium ventriosum ATCC 27560. It holds 3 reactions and 4 genes.
The model file names no subsystems; reactions are grouped by the subsystem or pathway that their identifiers have in BiGG, VMH, KEGG or MetaCyc, so a group may be only a fragment of its pathway.

1. Beta-glucosidase (BGLA), EC 3.2.1.74
   H2O + Cellobiose -> 2 D-Glucose  (cytosol)
   Genes: NQ558_RS01855 [WP_005361966_1]

2. Alpha glucosidase (MALT), EC 3.2.1.20
   H2O + Maltose -> 2 D-Glucose  (cytosol)
   Genes: malQ [WP_005358865_1] or NQ558_RS07115 [WP_005363904_1]

3. Maltose phosphorylase (MPL), EC 2.4.1.8
   Maltose + Phosphate -> D-Glucose + Beta D Glucose 1 phosphate  (cytosol)
   Genes: NQ558_RS01030 [WP_005362557_1]